Lactobacillus casei 12A (Tjmoutinho/Lactobacillus): Carbon fixation in photosynthetic organisms
Organism: Lacticaseibacillus casei 12A
3 reactions and 5 genes.
The model file names no subsystems; reactions are grouped by the subsystem or pathway that their identifiers have in BiGG, VMH, KEGG or MetaCyc, so a group may be only a fragment of its pathway.

- Sedoheptulose 1,7-bisphosphate <-> Glycerone-phosphate + D-Erythrose4-phosphate in the cytosol. Sedoheptulose 1,7-bisphosphate D-glyceraldehyde-3-phosphate-lyase (EC 4.1.2.-, 4.1.2.13), encoded by 1051650_._4_._peg_._143 or 1051650_._4_._peg_._212 or 1051650_._4_._peg_._422.
- H2O + Sedoheptulose 1,7-bisphosphate -> Phosphate + Sedoheptulose7-phosphate in the cytosol. Sedoheptulose 1,7-bisphosphate 1-phosphohydrolase (EC 3.1.3.11, 3.1.3.37), encoded by 1051650_._4_._peg_._1159.
- Phosphate + D-fructose-6-phosphate -> H2O + Acetylphosphate + D-Erythrose4-phosphate in the cytosol. D-fructose-6-phosphate D-erythrose-4-phosphate-lyase (adding phosphate; acetyl-phosphate-forming) (EC 4.1.2.22), encoded by 1051650_._4_._peg_._152.

Genes: 1051650_._4_._peg_._143, 1051650_._4_._peg_._212, 1051650_._4_._peg_._422, 1051650_._4_._peg_._1159, 1051650_._4_._peg_._152